# Isoleucine Biosynthesis (SMP0644578)

Organism: Brevundimonas bacteroides DSM 4726
Category: Metabolite Pathway / Metabolic
Propagated by homology from SMP0000838

## Summary
Isoleucine biosynthesis begins with L-threonine from the threonine biosynthesis pathway. L-threonine interacts with threonine dehydratase biosynthetic releasing water, a hydrogen ion and (2Z)-2-aminobut-2-enoate. The latter is isomerized into a 2-iminobutanoate which interacts with water and a hydrogen ion spontaneously, resulting in the release of ammonium and 2-ketobutyric acid. 2-ketobutyric acid reacts with pyruvic acid and hydrogen ions through an acetohydroxybutanoate synthase / acetolactate synthase 2 resulting in carbon dioxide and (S)-2-Aceto-2-hydroxybutanoic acid. (S)-2-Aceto-2-hydroxybutanoic acid is reduced by an NADPH driven acetohydroxy acid isomeroreductase releasing NADP and acetohydroxy acid isomeroreductase. The latter compound is dehydrated by a dihydroxy acid dehydratase resulting in 3-methyl-2-oxovaleric acid. This compound reacts in a reversible reaction with L-glutamic acid through a Branched-chain-amino-acid aminotransferase resulting in oxoglutaric acid and L-isoleucine. L-isoleucine can also be transported into the cytoplasm through two different methods: a branched chain amino acid ABC transporter or a branched chain amino acid transporter BrnQy.